AGORA2 Enterococcus faecalis TX0027: O-glycan degradation
Organism: Enterococcus faecalis TX0027
5 reactions and 6 genes.

1. GD1b synthase (GD1BS)
   CMP-N-acetyl-beta-neuraminate(2-) + ganglioside GM1 <-> CMP + GD1b + H+  (cytosol)
   Genes: HMPREF9501_RS18215

2. GD2 synthase (GD2S)
   N-Acetyl-D-galactosaminyl-1,4-beta-N-acetylneuraminyl-2,3-alpha-D- galactosyl-1,4-beta-D-glucosylceramide + CMP-N-acetyl-beta-neuraminate(2-) <-> CMP + GD2 + H+  (cytosol)
   Genes: HMPREF9501_RS18215

3. GQ1 synthase (GQ1S)
   CMP-N-acetyl-beta-neuraminate(2-) + GT1a <-> CMP + GQ1 + H+  (cytosol)
   Genes: HMPREF9501_RS18215

4. GT1b synthase (GT1BS)
   CMP-N-acetyl-beta-neuraminate(2-) + N-acetylneuraminosyl-D-galactosyl-N-acetyl-D-galactosaminyl-(N-acetylneuraminosyl)-D-galactosyl-D-glucosylceramide dianion <-> CMP + GT1b + H+  (cytosol)
   Genes: HMPREF9501_RS18215

5. Sialidase, Cytosol (Neu2) (NEU23)
   GT1b + H2O -> N-acetylneuraminate + GD1b  (cytosol)
   Genes: HMPREF9501_RS14135 or HMPREF9501_RS18400 or WP_002391620.1 or HMPREF9501_RS14160 or HMPREF9501_RS05245
   MetaNetX MNXR85310